Lactobacillus sharpeae JCM 1186 = DSM 20505 (Tjmoutinho/Lactobacillus): Starch and sucrose metabolism
Organism: Lacticaseibacillus sharpeae JCM 1186 = DSM 20505
6 reactions and 8 genes.
The model file names no subsystems; reactions are grouped by the subsystem or pathway that their identifiers have in BiGG, VMH, KEGG or MetaCyc, so a group may be only a fragment of its pathway.

1. alpha,alpha-Trehalose:orthophosphate beta-D-glucosyltransferase, EC 2.4.1.64
   Phosphate + TRHL <-> D-Glucose + beta-D-Glucose 1-phosphate  (cytosol)
   Genes: 1291052_._4_._peg_._10 or 1291052_._4_._peg_._11

2. Maltose:phosphate 1-beta-D-glucosyltransferase, EC 2.4.1.8
   Phosphate + Maltose <-> D-Glucose + beta-D-Glucose 1-phosphate  (cytosol)
   Genes: 1291052_._4_._peg_._10 or 1291052_._4_._peg_._11

3. Maltodextrin glucosidase (maltotriose), EC 2.4.1.8, 3.2.1.20
   H2O + Amylotriose <-> D-Glucose + Maltose  (cytosol)
   Genes: 1291052_._4_._peg_._1780 or 1291052_._4_._peg_._7

4. maltose glucohydrolase, EC 3.2.1.20
   H2O + Maltose -> 2 D-Glucose  (cytosol)
   Genes: (1291052_._4_._peg_._1780 or 1291052_._4_._peg_._7) or 1291052_._4_._peg_._660

5. beta-D-Glucose 1-phosphate 1,6-phosphomutase, EC 5.4.2.6
   beta-D-Glucose 1-phosphate <-> beta-D-Glucose 6-phosphate  (cytosol)
   Genes: (1291052_._4_._peg_._12 or 1291052_._4_._peg_._1802) or (1291052_._4_._peg_._12 or 1291052_._4_._peg_._1802)

6. 3-phospho-D-glyceroyl-phosphate:alpha-D-glucose-1-phosphate 6-phosphotransferase, EC 2.7.1.106
   H+ + Glucose-1-phosphate + 1,3-Bisphospho-D-glycerate <-> 3-Phosphoglycerate + alpha-D-glucose-1,6-biphosphate  (cytosol)
   Genes: 1291052_._4_._peg_._338